Reactions with no subsystem in Bacillus thuringiensis subsp. konkukian (strain 97-27) (part 6 of 6)
Subsystem of Path2Models BMID000000141862, a genome-scale metabolic model of Bacillus thuringiensis subsp. konkukian (strain 97-27). It holds 812 reactions and 733 genes.

reaction | equation | compartment | EC | gene rule | PMID
MNXR21181_i | 4 H2O + 2 a peptidoglycan dimer (mycobacteria) ⇌ H(+) + a peptidoglycan with L,D cross-links (mycobacteria) + 4 D-alanine zwitterion + ω, mono-trans,octa-cis-decaprenyl diphosphate | intracellular | - | - | -
MNXR62358_i | H(+) + a peptidoglycan with D,D cross-link (E. faecium) + 4 D-alanine zwitterion + Undecaprenyl diphosphate ⇌ 2 a peptidoglycan dimer (E. faeciums) + 3 H2O | intracellular | 3.4.16.4 | MetaCyc_GJID_14_MONOMER or MetaCyc_GJID_1258_MONOMER or MetaCyc_GJID_1440_MONOMER or MetaCyc_GJID_1664_MONOMER or MetaCyc_GJID_1870_MONOMER or MetaCyc_GJID_1970_MONOMER or MetaCyc_GJID_2136_MONOMER or MetaCyc_GJID_2388_MONOMER or MetaCyc_GJID_2419_MONOMER or MetaCyc_GJID_2847_MONOMER or MetaCyc_GJID_3889_MONOMER or MetaCyc_GJID_4321_MONOMER or MetaCyc_GJID_4649_MONOMER or MetaCyc_GJID_4811_MONOMER or MetaCyc_GJID_5162_MONOMER | -
MNXR62357_i | H(+) + a peptidoglycan dimer (E. faeciums) + Undecaprenyl diphosphate ⇌ 2 N-acetylmuramoyl-L-alanyl-D-isoglutaminyl-N-(β-D-asparaginyl)-L-lysyl-D-alanyl-D-alanine-diphosphoundecaprenyl-N-acetylglucosamine | intracellular | 2.4.1.129 | MetaCyc_GJID_1425_MONOMER | -
MNXR62348_i | a peptidoglycan dimer (meso-diaminopimelate containing) + 2 H2O ⇌ a peptidoglycan with D,D cross-links (meso-diaminopimelate containing) + 2 D-alanine zwitterion + Undecaprenyl diphosphate | intracellular | 3.4.16.4 | MetaCyc_GJID_14_MONOMER or MetaCyc_GJID_1258_MONOMER or MetaCyc_GJID_1440_MONOMER or MetaCyc_GJID_1664_MONOMER or MetaCyc_GJID_1870_MONOMER or MetaCyc_GJID_1970_MONOMER or MetaCyc_GJID_2136_MONOMER or MetaCyc_GJID_2388_MONOMER or MetaCyc_GJID_2419_MONOMER or MetaCyc_GJID_2847_MONOMER or MetaCyc_GJID_3889_MONOMER or MetaCyc_GJID_4321_MONOMER or MetaCyc_GJID_4649_MONOMER or MetaCyc_GJID_4811_MONOMER or MetaCyc_GJID_5162_MONOMER | -
MNXR62278_i | H(+) + a peptidoglycan with D,D cross-link (S. aureus) + 4 D-alanine zwitterion + Undecaprenyl diphosphate ⇌ 2 a peptidoglycan dimer (S. aureus) + 3 H2O | intracellular | 3.4.16.4 | MetaCyc_GJID_14_MONOMER or MetaCyc_GJID_1258_MONOMER or MetaCyc_GJID_1440_MONOMER or MetaCyc_GJID_1664_MONOMER or MetaCyc_GJID_1870_MONOMER or MetaCyc_GJID_1970_MONOMER or MetaCyc_GJID_2136_MONOMER or MetaCyc_GJID_2388_MONOMER or MetaCyc_GJID_2419_MONOMER or MetaCyc_GJID_2847_MONOMER or MetaCyc_GJID_3889_MONOMER or MetaCyc_GJID_4321_MONOMER or MetaCyc_GJID_4649_MONOMER or MetaCyc_GJID_4811_MONOMER or MetaCyc_GJID_5162_MONOMER | -
MNXR62347_i | H(+) + a peptidoglycan dimer (S. aureus) + Undecaprenyl diphosphate ⇌ 2 undecaprenyldiphospho-N-acetyl-(N-acetylglucosaminyl)muramoyl-L-alanyl-D-isoglutaminyl-(glycyl)5-L-lysyl-D-alanyl-D-alanine | intracellular | 2.4.1.129 | MetaCyc_GJID_1425_MONOMER | -
MNXR19851_i | D-alanine zwitterion + a N-acetylglucosamine--N-acetylmuramyl-(tetrapeptide) pyrophosphoryl-undecaprenol ⇌ a lipid II + H2O | intracellular | 3.4.16.4 | MetaCyc_GJID_14_MONOMER or MetaCyc_GJID_1258_MONOMER or MetaCyc_GJID_1440_MONOMER or MetaCyc_GJID_1664_MONOMER or MetaCyc_GJID_1870_MONOMER or MetaCyc_GJID_1970_MONOMER or MetaCyc_GJID_2136_MONOMER or MetaCyc_GJID_2388_MONOMER or MetaCyc_GJID_2419_MONOMER or MetaCyc_GJID_2847_MONOMER or MetaCyc_GJID_3889_MONOMER or MetaCyc_GJID_4321_MONOMER or MetaCyc_GJID_4649_MONOMER or MetaCyc_GJID_4811_MONOMER or MetaCyc_GJID_5162_MONOMER | -
MNXR61525_i | undecaprenyldiphosphonato-N-acetyl-(N-acetylglucosaminyl)muramoyl-L-alanyl-gamma-D-glutamyl-L-lysyl-D-alanyl-D-alanine + peptidoglycan ⇌ peptidoglycan + Undecaprenyl diphosphate | intracellular | 2.4.1.129 | MetaCyc_GJID_1425_MONOMER | -
MNXR63920_i | H(+) + a peptidoglycan dimer (meso-diaminopimelate containing) + Undecaprenyl diphosphate ⇌ 2 N-acetylmuramoyl-L-alanyl-D-glutamyl-meso-2,6-diaminopimelyl-D-alanyl-D-alanine-diphosphoundecaprenyl-N-acetylglucosamine | intracellular | 2.4.1.129 | MetaCyc_GJID_531_MONOMER or MetaCyc_GJID_1425_MONOMER | -
MNXR61613_i | pyruvate + 3'-phospho-L-histidine ⇌ a [protein]-L-histidine + phosphoenolpyruvate | intracellular | 2.7.3.9 | MetaCyc_GJID_3862_MONOMER | -
MNXR19579_i | H(+) + a protein N-phospho-L-histidine + ADP ⇌ ATP + a [protein]-L-histidine | intracellular | 2.7.13.3 | MetaCyc_GJID_2822_MONOMER or MetaCyc_GJID_564_MONOMER | -
MNXR62005_i | 3'-phospho-L-histidine + alpha-lactose ⇌ lactose 6-phosphate + a [protein]-L-histidine | intracellular | 2.7.1.69 | MetaCyc_GJID_408_MONOMER or MetaCyc_GJID_475_MONOMER or MetaCyc_GJID_618_MONOMER or MetaCyc_GJID_765_MONOMER or MetaCyc_GJID_798_MONOMER or MetaCyc_GJID_799_MONOMER or MetaCyc_GJID_829_MONOMER or MetaCyc_GJID_971_MONOMER or MetaCyc_GJID_2333_MONOMER or MetaCyc_GJID_2334_MONOMER or MetaCyc_GJID_3864_MONOMER or MetaCyc_GJID_4978_MONOMER or MetaCyc_GJID_4979_MONOMER or MetaCyc_GJID_4980_MONOMER or MetaCyc_GJID_4985_MONOMER or MetaCyc_GJID_4986_MONOMER or MetaCyc_GJID_5094_MONOMER | -
MNXR61950_i | H2O + a [protein]-L-histidine + D-fructofuranose 1-phosphate(2-) ⇌ keto-D-fructose + 3'-phospho-L-histidine | intracellular | 2.7.1.69 | MetaCyc_GJID_408_MONOMER or MetaCyc_GJID_475_MONOMER or MetaCyc_GJID_618_MONOMER or MetaCyc_GJID_765_MONOMER or MetaCyc_GJID_798_MONOMER or MetaCyc_GJID_799_MONOMER or MetaCyc_GJID_829_MONOMER or MetaCyc_GJID_971_MONOMER or MetaCyc_GJID_2333_MONOMER or MetaCyc_GJID_2334_MONOMER or MetaCyc_GJID_3864_MONOMER or MetaCyc_GJID_4978_MONOMER or MetaCyc_GJID_4979_MONOMER or MetaCyc_GJID_4980_MONOMER or MetaCyc_GJID_4985_MONOMER or MetaCyc_GJID_4986_MONOMER or MetaCyc_GJID_5094_MONOMER | -
MNXR37417_i | H(+) + ADP + beta-D-fructofuranose 6-phosphate(2-) ⇌ keto-D-fructose + ATP | intracellular | 2.7.1.4 | MetaCyc_GJID_763_MONOMER | -
MNXR61610_i | sucrose + 3'-phospho-L-histidine ⇌ a [protein]-L-histidine + sugar phosphate | intracellular | 2.7.1.69 | MetaCyc_GJID_408_MONOMER or MetaCyc_GJID_475_MONOMER or MetaCyc_GJID_618_MONOMER or MetaCyc_GJID_765_MONOMER or MetaCyc_GJID_798_MONOMER or MetaCyc_GJID_799_MONOMER or MetaCyc_GJID_829_MONOMER or MetaCyc_GJID_971_MONOMER or MetaCyc_GJID_2333_MONOMER or MetaCyc_GJID_2334_MONOMER or MetaCyc_GJID_3864_MONOMER or MetaCyc_GJID_4978_MONOMER or MetaCyc_GJID_4979_MONOMER or MetaCyc_GJID_4980_MONOMER or MetaCyc_GJID_4985_MONOMER or MetaCyc_GJID_4986_MONOMER or MetaCyc_GJID_5094_MONOMER | -
MNXR444_i | H2O + cis-aconitate(3-) ⇌ D-threo-isocitrate(3-) | intracellular | 4.2.1.3 | MetaCyc_GJID_3446_MONOMER | -
RXN-14047 | citrate ⇌ D-threo-isocitrate(3-) | intracellular | - | MetaCyc_GJID_3446_MONOMER | -
MNXR22800_i | 2 a biotinylated [BCCP monomer] ⇌ a biotinylated [BCCP dimer] | intracellular | - | - | -
MNXR23192_i | H(+) + HSO(3)(-) ⇌ HSO(3)(-) | intracellular | - | - | -
MNXR18591_i: R09093 | (6R)-5,10-methylenetetrahydrofolate + H2O ⇌ formaldehyde + (6S)-5,6,7,8-tetrahydrofolate | intracellular | - | - | -
MNXR4427_i: methanol:hydrogen-peroxide oxidoreductase | 2 H2O + formaldehyde ⇌ methanol + hydrogen peroxide | intracellular | 1.11.1.21, 1.11.1.6, 1.11.1.7 | BT9727_0752 or BT9727_1057 or BT9727_2764 or BT9727_2914 | -
MNXR63976_i | H2O + methyl β-D-glucoside 6-phosphate ⇌ methanol + beta-D-glucose 6-phosphate(2-) | intracellular | 3.2.1.86 | MetaCyc_GJID_4977_MONOMER | -
MNXR19759_i | beta-D-fructofuranose + beta-D-glucose 6-phosphate(2-) ⇌ sucrose 6(F)-phosphate(2-) + H2O | intracellular | 3.2.1.26 | MetaCyc_GJID_764_MONOMER | -
MNXR24841_i | H2O + alpha,alpha-trehalose 6-phosphate(2-) ⇌ beta-D-glucose + beta-D-glucose 6-phosphate(2-) | intracellular | 3.2.1.93 | MetaCyc_GJID_619_MONOMER | -
MNXR61839_i | H2O + 6-phosphonato-beta-D-glucosyl-(1->4)-D-glucose(2-) ⇌ beta-D-glucose + beta-D-glucose 6-phosphate(2-) | intracellular | 3.2.1.86 | MetaCyc_GJID_4977_MONOMER | -
MNXR62209_i | H2O + methyl (-)-jasmonate ⇌ H(+) + methanol + jasmonate | intracellular | 3.1.1.1 | MetaCyc_GJID_3470_MONOMER or MetaCyc_GJID_2587_MONOMER or MetaCyc_GJID_4899_MONOMER | -
MNXR24752_i | H(+) + methanol + salicylate ⇌ methyl salicylate + H2O | intracellular | 3.1.1.1 | MetaCyc_GJID_3470_MONOMER or MetaCyc_GJID_2587_MONOMER or MetaCyc_GJID_4899_MONOMER | -
MNXR62026_i | (6S)-5,6,7,8-tetrahydrofolate + N-formylmethionyl-tRNA(fMet) ⇌ 10-formyltetrahydrofolate(2-) + L-methionyl-tRNA(fMet) | intracellular | 2.1.2.9 | MetaCyc_GJID_3681_MONOMER | -
MNXR30608_i: citrate hydroxymutase | isocitrate(3-) ⇌ citrate | intracellular | 4.2.1.3 | BT9727_3370 | -
MNXR6217_i: 3-isopropylmalate dehydratase | (2S)-2-isopropylmalate(2-) ⇌ (2R,3S)-3-isopropylmalate(2-) | intracellular | 4.2.1.33 | BT9727_1286 or BT9727_1287 or MetaCyc_GJID_1374_MONOMER or MetaCyc_GJID_1375_MONOMER | -
MNXR63859_i | double-stranded DNA ⇌ a 5'-phosphooligonucleotide | intracellular | 3.1.11.5 | MetaCyc_GJID_4199_MONOMER | -
MNXR19561_i | H(+) + ADP + a protein-L-tyrosine phosphate ⇌ ATP + a [protein]-L-tyrosine | intracellular | 2.7.10.1, 2.7.10.2 | MetaCyc_GJID_1553_MONOMER or MetaCyc_GJID_5049_MONOMER or MetaCyc_GJID_5051_MONOMER | -
MNXR20666_i | H2O + a protein-L-tyrosine phosphate ⇌ a [protein]-L-tyrosine + phosphate | intracellular | 3.1.3.48 | MetaCyc_GJID_444_MONOMER or MetaCyc_GJID_3211_MONOMER or MetaCyc_GJID_5048_MONOMER or MetaCyc_GJID_5092_MONOMER | -
MNXR24206_i | an insertion sequence element IS30 ⇌ an insertion sequence IS30 with integrated transposon | intracellular | 2.7.7.- | MetaCyc_GJID_590_MONOMER or MetaCyc_GJID_591_MONOMER or MetaCyc_GJID_988_MONOMER or MetaCyc_GJID_1115_MONOMER or MetaCyc_GJID_1400_MONOMER or MetaCyc_GJID_1401_MONOMER or MetaCyc_GJID_1679_MONOMER or MetaCyc_GJID_2106_MONOMER or MetaCyc_GJID_2107_MONOMER or MetaCyc_GJID_2246_MONOMER or MetaCyc_GJID_2286_MONOMER or MetaCyc_GJID_2940_MONOMER or MetaCyc_GJID_3071_MONOMER or MetaCyc_GJID_3072_MONOMER or MetaCyc_GJID_3143_MONOMER or MetaCyc_GJID_3419_MONOMER or MetaCyc_GJID_4150_MONOMER or MetaCyc_GJID_4151_MONOMER or MetaCyc_GJID_4994_MONOMER | -
MNXR19648_i | an AP(apurinic or apyrimidinic) site created by glycosylic bond cleavage ⇌ AP site removed from DNA | intracellular | 3.1.21.2 | MetaCyc_GJID_4098_MONOMER | -
MNXR2316_i | (6R)-5,10-methenyltetrahydrofolate + ADP + phosphate ⇌ (6S)-5-formyltetrahydrofolate(2-) + ATP | intracellular | 6.3.3.2 | MetaCyc_GJID_4079_MONOMER | -
MNXR8852_i: 1,2-diacyl-sn-glycerol-3-diphosphate phosphohydrolase | H2O + 1,2-diacyl-sn-glycerol 3-diphosphate ⇌ H(+) + a 1,2-diacylglycerol-3-phosphate + phosphate | intracellular | 3.1.3.81 | MetaCyc_GJID_2510_MONOMER or MetaCyc_GJID_4797_MONOMER | -
MNXR63873_i | single-stranded DNA ⇌ a short RNA Segment | intracellular | 2.7.7.- | MetaCyc_GJID_4106_MONOMER or MetaCyc_GJID_4790_MONOMER | -
MNXR20028_i | a 3'-terminal unsaturated sugar + a 5'-phosphopolynucleotide ⇌ a DNA containing abasic site | intracellular | 4.2.99.18 | MetaCyc_GJID_1080_MONOMER or MetaCyc_GJID_1516_MONOMER | -
MNXR24138_i | a DNA containing a apyrimidinic site ⇌ a damaged DNA pyrimidine | intracellular | 4.2.99.18 | MetaCyc_GJID_1080_MONOMER or MetaCyc_GJID_1516_MONOMER | -
MNXR24190_i | a 3' half-tRNA molecule with a hydroxyl on its 5' end ⇌ a ligated tRNA | intracellular | 6.5.1.- | MetaCyc_GJID_4505_MONOMER | -
MNXR61653_i | H2O + a tRNA precursor ⇌ mature tRNA + a single-stranded oligoribonucleotide | intracellular | 3.1.26.11 | MetaCyc_GJID_3960_MONOMER | -
MNXR24324_i | AMP + RNase II substrate with no poly-A tail ⇌ RNase II poly-A substrate mRNA | intracellular | 3.1.13.1 | MetaCyc_GJID_4251_MONOMER | -
MNXR21193_i | 2 H(+) + (5R)-5,6-dihydro-5-(thymidin-7-yl)thymidine (in DNA) ⇌ thymidylyl-(3'-5')-thymidylate (in DNA) | intracellular | 4.1.99.14 | MetaCyc_GJID_4020_MONOMER | -
MNXR20475_i | H(+) + a kanamycin-3-phosphate + ADP ⇌ kanamycins + ATP | intracellular | 2.7.1.95 | MetaCyc_GJID_1995_MONOMER or MetaCyc_GJID_2908_MONOMER or MetaCyc_GJID_4503_MONOMER or MetaCyc_GJID_1353_MONOMER | -
MNXR63326_i | H2O + 1D-myo-inositol (2) monophosphate ⇌ myo-inositol + phosphate | intracellular | - | - | -
MNXR37344_i | H2O + myo-inositol monophosphate ⇌ myo-inositol + phosphate | intracellular | 3.1.3.25 | MetaCyc_GJID_3776_MONOMER | -
MNXR58022_i | H2O + 1D-myo-inositol 6-phosphate(2-) ⇌ myo-inositol + phosphate | intracellular | 3.1.3.25 | - | -
MNXR62244_i | myo-inositol + phosphate ⇌ 1D-myo-inositol (5)-monophosphate + H2O | intracellular | 3.1.3.25 | - | -
MNXR24194_i | a DNA segment ⇌ a DNA segment in reverse orientation | intracellular | 5.99.1.- | MetaCyc_GJID_3594_MONOMER or MetaCyc_GJID_3595_MONOMER | -
MNXR49336_i | peptidylproline (ω = 180) ⇌ peptidylproline (ω = 0) | intracellular | 5.2.1.8 | MetaCyc_GJID_1054_MONOMER or MetaCyc_GJID_1156_MONOMER or MetaCyc_GJID_2196_MONOMER or MetaCyc_GJID_2697_MONOMER or MetaCyc_GJID_3875_MONOMER | -
RXN-14006 | S-methyl-5-thio-D-ribulose 1-phosphate(2-) ⇌ 1-methylthio-xylulose 5-phosphate: C6H11O7PS | intracellular | - | - | -
MNXR20567_i | H(+) + N-acetyl-D-glucosamine 6-phosphate + ADP ⇌ N-acetyl-beta-D-glucosamine + ATP | intracellular | 2.7.1.59 | - | -
MNXR19728_i | H2O + pullulans ⇌ panose | intracellular | 3.2.1.1, 3.2.1.133, 3.2.1.135, 3.2.1.54 | MetaCyc_GJID_3828_MONOMER | -
MNXR726_i: ATP:1,6-anhydro-N-acetylmuramate 6-phosphotransferase | H2O + 1,6-anhydro-N-acetyl-beta-muramate + ATP ⇌ H(+) + N-acetyl-beta-muramate 6-phosphate + ADP | intracellular | 2.7.1.170 | MetaCyc_GJID_2336_MONOMER | -
MNXR64194_i | a prenyl-P-P-GlcNAc-ManNAc-P-Gro-(P-Gro)m-(Glc)n + UDP ⇌ a prenyl-P-P-GlcNAc-ManNAc-P-Gro-(P-Gro)n + UDP-D-glucose(2-) | intracellular | 2.4.1.52 | - | -
MNXR24798_i | a prenyl-P-P-GlcNAc-ManNAc-P-Gro-(P-Gro)n + CDP-glycerol(2-) ⇌ a prenyl-P-P-GlcNAc-ManNAc-P-Gro-(P-Gro)n + CMP | intracellular | 2.7.8.12 | - | -
MNXR61542_i | H(+) + a 3-D-glucosyl-1,2-diacylglycerol + UDP ⇌ UDP-D-glucose(2-) + 1,2-diacyl-sn-glycerol | intracellular | 2.4.1.157 | MetaCyc_GJID_486_MONOMER | -
MNXR48824_i: 6-(alpha-D-glucosaminyl)-1-phosphatidyl-1D-myo-inositol diacylglycerol-lyase (1,2-cyclic-phosphate-forming) | H(+) + 6-(alpha-D-glucosaminyl)-1-phosphatidyl-1D-myo-inositol ⇌ H(+) + 6-(alpha-D-glucosaminyl)-1D-myo-inositol 1,2-cyclic phosphate zwitterion + 1,2-diacyl-sn-glycerol | intracellular | 4.6.1.14 | MetaCyc_GJID_3575_MONOMER | -
MNXR64193_i | H(+) + 6-O-(1-glycerylphosphonato)-N-acetyl-beta-D-mannosaminyl-(1->4)-N-acetyl-beta-D-glucosaminyl undecaprenyl diphosphate + CMP ⇌ N-acetyl-beta-D-mannosaminyl-(1->4)-N-acetyl-D-glucosaminyl undecaprenyl diphosphate + CDP-glycerol(2-) | intracellular | 2.7.8.- | - | -
MNXR24217_i | a peptidoglycan polymer ⇌ a peptidoglycan polymer with GlcNAc end + a peptidoglycan polymer with 1,6-anhydromuropeptide end | intracellular | 3.2.1.- | MetaCyc_GJID_1634_MONOMER | -
MNXR48354_i | a tRNA pseudouridine38-40 ⇌ a tRNA uridine38-40 | intracellular | 5.4.99.12 | MetaCyc_GJID_161_MONOMER or MetaCyc_GJID_465_MONOMER | -
MNXR20037_i | a cis-Δ3-decenoyl-[acp] ⇌ a trans-Δ2-decenoyl-[acp] | intracellular | 5.3.3.14 | - | -
MNXR63613_i | 4 H(+) + cobalt-precorrin-2 ⇌ precorrin-2(7-) + Co(2+) | intracellular | 4.99.1.3 | MetaCyc_GJID_1397_MONOMER | -
MNXR20822_i | a (R)-3-hydroxycerotoyl-[acp] ⇌ a trans-hexacos-2-enoyl-[acp] + H2O | intracellular | 2.3.1.- | - | -
MNXR61487_i | a DNA containing 6-O-methylguanine + peptidyl-cysteine ⇌ DNA (without 6-O-methylguanine) + a protein-S-methyl-L-cysteine | intracellular | 2.1.1.63 | MetaCyc_GJID_1940_MONOMER or MetaCyc_GJID_3559_MONOMER or MetaCyc_GJID_3560_MONOMER | -
MNXR61689_i | H2O + chitin ⇌ chitodextrin | intracellular | 3.2.1.14 | MetaCyc_GJID_422_MONOMER or MetaCyc_GJID_3543_MONOMER | -
MNXR62644_i | H2O + chitodextrin ⇌ beta-D-GlcpNAc-(1->4)-beta-D-GlcpNAc-(1->4)-beta-D-GlcpNAc | intracellular | 3.2.1.14 | MetaCyc_GJID_422_MONOMER or MetaCyc_GJID_3543_MONOMER | -
MNXR62643_i | H2O + chitodextrin ⇌ N,N'-diacetylchitobiose | intracellular | 3.2.1.14 | MetaCyc_GJID_422_MONOMER or MetaCyc_GJID_3543_MONOMER | -
MNXR23438_i | H2O + 7H-purine ⇌ 2 H(+) + 8-hydroxypurine | intracellular | - | - | -
MNXR19906_i | cleaved repressor LexA ⇌ repressor LexA | intracellular | 3.4.21.88 | MetaCyc_GJID_3520_MONOMER | -
MNXR61979_i | holocytochrome c ⇌ an apo c-type cytochrome + heme b | intracellular | 4.4.1.17 | MetaCyc_GJID_3492_MONOMER | -
MNXR20038_i | a protein with correct disulfide bonds ⇌ a protein with incorrect disulfide bonds | intracellular | 5.3.4.1 | MetaCyc_GJID_298_MONOMER | -
MNXR24544_i | a (R)-3-hydroxylignoceroyl-[acp] ⇌ a trans-tetracos-2-enoyl-[acp] + H2O | intracellular | 2.3.1.- | - | -
MNXR24494_i | a (R)-3-hydroxyarachidoyl-[acp] ⇌ a trans-eicos-2-enoyl-[acp] + H2O | intracellular | 2.3.1.- | - | -
MNXR17944_i: D-ribose pyranase | beta-D-ribopyranose ⇌ beta-D-ribose | intracellular | 5.-.-.-, 5.4.99.-, 5.5.1.n1 | MetaCyc_GJID_652_MONOMER | -
MNXR62226_i | glycolaldehyde + 2-amino-6-(hydroxymethyl)-7,8-dihydropteridin-4-ol ⇌ 7,8-dihydromonapterin | intracellular | 4.1.2.25 | MetaCyc_GJID_79_MONOMER | -
MNXR61727_i | H2O + a (1→4)-β-D-xylan ⇌ xylotetraose | intracellular | 3.2.1.8 | MetaCyc_GJID_169_MONOMER | -
MNXR61705_i | H2O + xylotetraose ⇌ beta-D-xylose | intracellular | 3.2.1.37 | - | -
MNXR61873_i | H2O + N-substituted aminoacyl-tRNA ⇌ an N-substituted amino acid + polynucleotide | intracellular | 3.1.1.29 | MetaCyc_GJID_55_MONOMER | -
MNXR62606_i | H2O + Asn-tRNA(Asn) ⇌ 2 H(+) + L-asparagine zwitterion + tRNA(Asn) | intracellular | 3.1.1.29 | MetaCyc_GJID_55_MONOMER | -
MNXR49579_i | H2O + xyloglucan ⇌ a xyloglucan cellotetraose | intracellular | 3.2.1.- | - | -
MNXR60385_i: 4-hydroxy-3-methoxycinnamoyl-sugar hydrolase | 2 H(+) + Polysaccharide + ferulate ⇌ feruloyl-polysaccharide + H2O | intracellular | 3.1.1.73 | - | -
MNXR61658_i | 5S rRNA precursor + 2 H2O ⇌ a mature 5S-rRNA + 2 oligonucleotide | intracellular | 3.1.26.8 | MetaCyc_GJID_45_MONOMER | -
MNXR36219_i | 2'-deoxynucleoside 5'-phosphate (0) + ADP ⇌ ATP + deoxyribonucleoside | intracellular | 2.7.1.145 | MetaCyc_GJID_20_MONOMER | -
MNXR61477_i | H2O + an (S)-2-haloacid ⇌ (R)-2-hydroxyacid + halide | intracellular | 3.8.1.10, 3.8.1.2 | MetaCyc_GJID_352_MONOMER or MetaCyc_GJID_4588_MONOMER or MetaCyc_GJID_3209_MONOMER or MetaCyc_GJID_5180_MONOMER | -
MNXR61838_i | ATP + double-stranded DNA ⇌ a negatively supercoiled DNA + ADP + phosphate | intracellular | 5.99.1.3 | MetaCyc_GJID_5_MONOMER or MetaCyc_GJID_6_MONOMER | -
MNXR20040_i | a negatively supercoiled DNA ⇌ a relaxed DNA | intracellular | 5.99.1.2 | MetaCyc_GJID_3430_MONOMER or MetaCyc_GJID_3431_MONOMER or MetaCyc_GJID_5336_MONOMER or MetaCyc_GJID_411_MONOMER or MetaCyc_GJID_1675_MONOMER or MetaCyc_GJID_1830_MONOMER or MetaCyc_GJID_3648_MONOMER | -
MNXR37040_i: beta-Lactamhydrolase | beta-lactam + H2O ⇌ a substituted β-amino acid | intracellular | 3.5.2.6 | MetaCyc_GJID_189_MONOMER or MetaCyc_GJID_476_MONOMER or MetaCyc_GJID_1026_MONOMER or MetaCyc_GJID_2371_MONOMER or MetaCyc_GJID_3074_MONOMER or MetaCyc_GJID_3295_MONOMER or MetaCyc_GJID_3340_MONOMER | -
MNXR587_i: N-(6-aminohexanoyl)-6-aminohexanoate amidohydrolase | H2O + N-(6-aminohexanoyl)-6-aminohexanoic acid zwitterion ⇌ 2 6-aminohexanoic acid zwitterion | intracellular | 3.5.1.46 | MetaCyc_GJID_2600_MONOMER or MetaCyc_GJID_3164_MONOMER | -
MNXR24228_i | GlcNAc-1,6-anhMurNAc-L-Ala-γ-D-Glu-DAP-D-Ala + H2O ⇌ N-acetyl-β-D-glucosamine(anhydrous)-N-acetylmuramate + L-alanyl-gamma-D-glutamyl-meso-diaminopimelate-D-alanine | intracellular | 3.5.1.28 | MetaCyc_GJID_165_MONOMER or MetaCyc_GJID_884_MONOMER or MetaCyc_GJID_891_MONOMER or MetaCyc_GJID_1464_MONOMER or MetaCyc_GJID_2318_MONOMER or MetaCyc_GJID_2390_MONOMER or MetaCyc_GJID_2643_MONOMER or MetaCyc_GJID_3110_MONOMER or MetaCyc_GJID_3188_MONOMER or MetaCyc_GJID_3465_MONOMER or MetaCyc_GJID_3504_MONOMER or MetaCyc_GJID_5006_MONOMER | -
MNXR21142_i | H2O + acryloyl-CoA(4-) ⇌ H(+) + CoA + acrylate | intracellular | - | - | -
MNXR61929_i | cyclobutadipyrimidine ⇌ DNA-Adjacent-Pyrimidines | intracellular | 4.1.99.3 | MetaCyc_GJID_3012_MONOMER | -
MNXR21143_i | 2 H2O + acryloyl-CoA(4-) ⇌ H(+) + CoA + 3-hydroxypropanoate | intracellular | - | - | -
MNXR15262_i: R03157 | CoA + ATP + 3-hydroxypropanoate ⇌ 3-hydroxypropanoyl-CoA(4-) + ADP + phosphate | intracellular | 3.1.2.4, 6.2.1.- | BT9727_3198 | -
MNXR20792_i | (S)-4,5-dihydroxypentane-2,3-dione ⇌ (2S,4S)-2-methyl-2,4-dihydroxydihydrofuran-3-one | intracellular | - | - | -
MNXR20794_i | H2O + (2S,4S)-2-methyl-2,4-dihydroxydihydrofuran-3-one ⇌ (2S,4S)-2-methyl-2,3,3,4-tetrahydroxytetrahydrofuran | intracellular | - | - | -
MNXR24096_i | H(+) + 3-isopropenyl-6-oxoheptanoate ⇌ 7-hydroxy-4-isopropenyl-7-methyloxepan-2-one | intracellular | 1.14.13.105 | - | -
MNXR22022_i | H2O + benzyl-6-hydroxy-2-cyclohexene-on-oyl ⇌ H(+) + benzyl alcohol + 6-hydroxy-2-cyclohexen-one-carboxylate | intracellular | 3.1.1.1 | MetaCyc_GJID_3470_MONOMER or MetaCyc_GJID_2587_MONOMER or MetaCyc_GJID_4899_MONOMER | -
MNXR22021_i | H2O + salicyl-6-hydroxy-2-cyclohexene-on-oyl ⇌ H(+) + salicyl alcohol + 6-hydroxy-2-cyclohexen-one-carboxylate | intracellular | 3.1.1.1 | MetaCyc_GJID_3470_MONOMER or MetaCyc_GJID_2587_MONOMER or MetaCyc_GJID_4899_MONOMER | -
MNXR21330_i | H2O + 4-coumaroyl-CoA ⇌ 3-(4-hydroxyphenyl)-3-hydroxy-propionyl-CoA | intracellular | 4.2.1.17 | MetaCyc_GJID_887_MONOMER or MetaCyc_GJID_2213_MONOMER or MetaCyc_GJID_2411_MONOMER or MetaCyc_GJID_2786_MONOMER or MetaCyc_GJID_3361_MONOMER or MetaCyc_GJID_4331_MONOMER or MetaCyc_GJID_4810_MONOMER | -
RXN-14026 | CMP + H2O ⇌ cytidine + phosphate | intracellular | - | MetaCyc_GJID_2991_MONOMER or MetaCyc_GJID_3915_MONOMER or MetaCyc_GJID_4777_MONOMER | -
MNXR15580_i: (S)-4-Hydroxymandelate racemase | (S)-4-hydroxymandelate ⇌ (R)-4-hydroxymandelate | intracellular | 5.1.2.2 | MetaCyc_GJID_368_MONOMER or MetaCyc_GJID_2689_MONOMER | -
MNXR37688_i | ADP + phosphate + 4-(2'-carboxyphenyl)-4-oxobutyryl-CoA ⇌ CoA + 2-succinatobenzoate + ATP | intracellular | 6.2.1.26 | MetaCyc_GJID_4653_MONOMER | -
MNXR62919_i | H2O + phosphatidylglycerophosphate (1-octadecenoyl(9Z), 2-palmitoyl) ⇌ phosphate + 1-18:1-2-16:0-phosphatidylglycerol | intracellular | 3.1.3.27 | - | -
MNXR62124_i | (S)-4,5-dihydroxypentane-2,3-dione ⇌ (2R,4S)-2-methyl-2,4-dihydroxydihydrofuran-3-one | intracellular | - | - | -
MNXR62125_i | H2O + (2R,4S)-2-methyl-2,4-dihydroxydihydrofuran-3-one ⇌ (2R,4S)-2-methyltetrahydrofuran-2,3,3,4-tetrol | intracellular | - | - | -
MNXR24139_i | an AP(apurinic or apyrimidinic) site created by glycosylic bond cleavage ⇌ a damaged DNA (purine or pyrimidine) | intracellular | 3.2.2.23 | MetaCyc_GJID_4387_MONOMER | -
MNXR63871_i | ADP + single-stranded DNA + phosphate ⇌ a supercoiled duplex DNA + ATP | intracellular | - | MetaCyc_GJID_335_MONOMER or MetaCyc_GJID_944_MONOMER or MetaCyc_GJID_1216_MONOMER or MetaCyc_GJID_1455_MONOMER or MetaCyc_GJID_1512_MONOMER or MetaCyc_GJID_2651_MONOMER or MetaCyc_GJID_2655_MONOMER or MetaCyc_GJID_3670_MONOMER or MetaCyc_GJID_5244_MONOMER | -
MNXR19655_i | DNA combined with exogenous DNA to form a recombinational junction ⇌ resolution of recombinational junction formation of two intact strands | intracellular | 3.1.22.4 | MetaCyc_GJID_4225_MONOMER | -
MNXR55552_i | H(+) + guanosine 3',5'-bis(diphosphate) + AMP ⇌ ATP + GDP(2-) | intracellular | 2.7.6.5 | MetaCyc_GJID_1191_MONOMER or MetaCyc_GJID_4153_MONOMER or MetaCyc_GJID_4212_MONOMER | -
MNXR63988_i | H2O + dGDP + an oxidized NrdH glutaredoxin-like protein ⇌ GDP(2-) + a reduced NrdH glutaredoxin-like protein | intracellular | 1.17.4.- | - | -
MNXR62119_i | CDP + an oxidized NrdH glutaredoxin-like protein ⇌ H2O + dCDP + a reduced NrdH glutaredoxin-like protein | intracellular | 1.17.4.- | - | -
MNXR63986_i | UDP + a reduced NrdH glutaredoxin-like protein ⇌ H2O + dUDP + an oxidized NrdH glutaredoxin-like protein | intracellular | 1.17.4.- | - | -
MNXR63987_i | H2O + dADP + an oxidized NrdH glutaredoxin-like protein ⇌ ADP + a reduced NrdH glutaredoxin-like protein | intracellular | 1.17.4.- | - | -
MNXR20621_i | 2 H2O + 2 a phenoxyl radical of a phenolic donor ⇌ a phenolic donor + hydrogen peroxide | intracellular | 1.11.1.7 | MetaCyc_GJID_5161_MONOMER | -
BIOMASS_REACTION | glycine + L-tyrosine zwitterion + L-aspartate(1-) + L-lysinium(1+) + L-threonine zwitterion + L-isoleucine zwitterion + L-leucine zwitterion + L-valine zwitterion + L-argininium(1+) + L-asparagine zwitterion + glutamate(1-) + L-glutamine zwitterion + L-proline + L-histidine zwitterion + L-alanine zwitterion + L-serine + L-cysteine zwitterion + L-methionine zwitterion + L-phenylalanine + L-tryptophan zwitterion + AMP + GMP(3-) + CMP + UMP(2-) + dAMP + dGMP(2-) + dCMP(2-) + dTMP + glycogen + ATP → ADP + phosphate + biomass | biomass | - | - | -
MNXR59119_i: ATP:protein phosphotransferase | ATP + protein polypeptide chain ⇌ a phosphoprotein + ADP | intracellular | 2.7.1.13, 2.7.11.1, 2.7.11.10, 2.7.11.11, 2.7.11.12, 2.7.11.13, 2.7.11.17, 2.7.11.21, 2.7.11.22, 2.7.11.24, 2.7.11.25, 2.7.11.30, 2.7.11.8, 2.7.11.9, 2.7.12.1, 2.7.12.2 | MetaCyc_GJID_538_MONOMER or MetaCyc_GJID_1420_MONOMER or MetaCyc_GJID_2171_MONOMER or MetaCyc_GJID_2567_MONOMER or MetaCyc_GJID_3677_MONOMER or MetaCyc_GJID_4932_MONOMER or MetaCyc_GJID_1004_MONOMER or MetaCyc_GJID_3887_MONOMER | -
MNXR59120_i: Phosphoprotein phosphohydrolase | H2O + a phosphoprotein ⇌ protein polypeptide chain + phosphate | intracellular | 3.1.3.16 | MetaCyc_GJID_1988_MONOMER or MetaCyc_GJID_3678_MONOMER or MetaCyc_GJID_68_MONOMER or MetaCyc_GJID_558_MONOMER or MetaCyc_GJID_1195_MONOMER or MetaCyc_GJID_1987_MONOMER or MetaCyc_GJID_2907_MONOMER | -
MNXR20341_i | H2O + long chain polyphosphate ⇌ long chain polyphosphate + phosphate | intracellular | 3.6.1.11 | MetaCyc_GJID_3809_MONOMER | -
MNXR20651_i | ATP + long chain polyphosphate ⇌ long chain polyphosphate + ADP | intracellular | 2.7.4.1 | MetaCyc_GJID_3808_MONOMER | -
MNXR63848_i | H2O + beta-D-fructofuranoside ⇌ beta-D-fructofuranose + beta-D-fructofuranoside | intracellular | 3.2.1.26 | MetaCyc_GJID_764_MONOMER | -
MNXR20759_i | H(+) + 5-(methylsulfanyl)-2,3-dioxopentyl phosphate(2-) ⇌ 5-(methylsulfanyl)-2,3-dioxopentyl phosphate(2-) | intracellular | 5.3.2.5 | - | -
MNXR19827_i | polypeptide ⇌ 2 polypeptide | intracellular | 3.4.11.-, 3.4.11.2, 3.4.21.- | MetaCyc_GJID_3433_MONOMER or MetaCyc_GJID_3576_MONOMER or MetaCyc_GJID_5233_MONOMER | -
MNXR63593_i | hydrogen peroxide + 2 Betanidin ⇌ betanidin quinone + 2 H2O + Betanidin | intracellular | 1.11.1.7 | MetaCyc_GJID_5161_MONOMER | -